One subsystem of SGB_021 (petemeng/metagenomics-best-practices), a genome-scale metabolic model of an organism or community that the file does not name: 33 reactions.

- ATP + CoA + Butyrate -> PPi + H+ + AMP + Butyryl-CoA in the cytosol. Butanoate:CoA ligase (AMP-forming) (EC 6.2.1.2, 6.2.1.3), no gene assigned. KEGG R01176; MetaNetX MNXR106852.
- ATP + CoA + Palmitate -> PPi + H+ + AMP + Palmitoyl-CoA in the cytosol. Palmitate:CoA ligase (AMP-forming) (EC 6.2.1.2, 6.2.1.3), no gene assigned. KEGG R01280; MetaNetX MNXR99153.
- ATP + CoA + fa1 -> PPi + AMP + fa1coa in the cytosol. FACOAL140(ISO) (EC 6.2.1.2, 6.2.1.3), no gene assigned.
- ATP + CoA + fa4 -> PPi + AMP + fa4coa in the cytosol. FACOAL150(anteiso) (EC 6.2.1.2, 6.2.1.3), no gene assigned.
- ATP + CoA + fa3 -> PPi + AMP + fa3coa in the cytosol. FACOAL150(ISO) (EC 6.2.1.2, 6.2.1.3), no gene assigned.
- ATP + CoA + fa6 -> PPi + AMP + fa6coa in the cytosol. FACOAL160(ISO) (EC 6.2.1.2, 6.2.1.3), no gene assigned.
- ATP + CoA + fa12 -> PPi + AMP + fa12coa in the cytosol. FACOAL170(anteiso) (EC 6.2.1.2, 6.2.1.3), no gene assigned.
- ATP + CoA + fa11 -> PPi + AMP + fa11coa in the cytosol. FACOAL170(ISO) (EC 6.2.1.2, 6.2.1.3), no gene assigned.
- ATP + CoA + Myristic acid -> PPi + H+ + AMP + Myristoyl-CoA in the cytosol. acyl-coenzyme A ligase (EC 6.2.1.2, 6.2.1.3), no gene assigned.
- ATP [cytosol] + CoA [cytosol] + H+ [extracellular space] + Decanoate [extracellular space] -> PPi [cytosol] + 2 H+ [cytosol] + AMP [cytosol] + Decanoyl-CoA [cytosol]. fatty-acid-CoA ligase (decanoate transport via vectoral Co-A coupling) (EC 6.2.1.2, 6.2.1.3), no gene assigned.
- ATP [cytosol] + CoA [cytosol] + H+ [extracellular space] + ddca [extracellular space] -> PPi [cytosol] + 2 H+ [cytosol] + AMP [cytosol] + Lauroyl-CoA [cytosol]. fatty-acid-CoA ligase (dodecanoate transport via vectoral Co-A coupling) (EC 6.2.1.2, 6.2.1.3), no gene assigned.
- ATP [cytosol] + CoA [cytosol] + H+ [extracellular space] + Myristic acid [extracellular space] -> PPi [cytosol] + 2 H+ [cytosol] + AMP [cytosol] + Myristoyl-CoA [cytosol]. fatty-acid-CoA ligase (tetradecanoate transport via vectoral Co-A coupling) (EC 6.2.1.2, 6.2.1.3), no gene assigned.
- ATP [cytosol] + CoA [cytosol] + H+ [extracellular space] + tetradecenoate [extracellular space] -> PPi [cytosol] + H+ [cytosol] + AMP [cytosol] + Tetradecenoyl-CoA [cytosol]. fatty-acid-CoA ligase (tetradecenoate transport via vectoral Co-A coupling) (EC 6.2.1.2, 6.2.1.3), no gene assigned.
- ATP [cytosol] + CoA [cytosol] + H+ [extracellular space] + Palmitate [extracellular space] -> PPi [cytosol] + 2 H+ [cytosol] + AMP [cytosol] + Palmitoyl-CoA [cytosol]. fatty-acid-CoA ligase (hexadecanoate transport via vectoral Co-A coupling) (EC 6.2.1.2, 6.2.1.3), no gene assigned.
- ATP [cytosol] + CoA [cytosol] + H+ [extracellular space] + hexadecenoate [extracellular space] -> PPi [cytosol] + H+ [cytosol] + AMP [cytosol] + Hexadecenoyl-CoA [cytosol]. fatty-acid-CoA ligase (hexadecenoate transport via vectoral Co-A coupling) (EC 6.2.1.2, 6.2.1.3), no gene assigned.
- ATP [cytosol] + CoA [cytosol] + H+ [extracellular space] + ocdca [extracellular space] -> PPi [cytosol] + 2 H+ [cytosol] + AMP [cytosol] + strcoa [cytosol]. fatty-acid-CoA ligase (octadecanoate transport via vectoral Co-A coupling) (EC 6.2.1.2, 6.2.1.3), no gene assigned.
- ATP [cytosol] + CoA [cytosol] + H+ [extracellular space] + octadecenoate [extracellular space] -> PPi [cytosol] + H+ [cytosol] + AMP [cytosol] + Octadecenoyl-CoA [cytosol]. fatty-acid-CoA ligase (octadecenoate transport via vectoral Co-A coupling) (EC 6.2.1.2, 6.2.1.3), no gene assigned.
- ATP [cytosol] + CoA [cytosol] + H+ [extracellular space] + Hexanoate [extracellular space] -> PPi [cytosol] + 2 H+ [cytosol] + AMP [cytosol] + Hexanoyl-CoA [cytosol]. fatty-acid-CoA ligase (hexanoate transport via vectoral Co-A coupling) (EC 6.2.1.2, 6.2.1.3), no gene assigned.
- ATP [cytosol] + CoA [cytosol] + H+ [extracellular space] + octanoate [extracellular space] -> PPi [cytosol] + 2 H+ [cytosol] + AMP [cytosol] + Octanoyl-CoA [cytosol]. fatty-acid-CoA ligase (octanoate transport via vectoral Co-A coupling) (EC 6.2.1.2, 6.2.1.3), no gene assigned.
- ATP + CoA + octanoate -> PPi + H+ + AMP + Octanoyl-CoA in the cytosol. octanoyl-CoA ligase (EC 6.2.1.2, 6.2.1.3), no gene assigned. MetaNetX MNXR99205.
- ATP + CoA + octadecynoate -> PPi + AMP + Octadecynoyl-CoA in the cytosol. fatty-acid--CoA ligase (octadecynoate) (EC 6.2.1.2, 6.2.1.3), no gene assigned.
- ATP + CoA + ocdca -> PPi + H+ + AMP + strcoa in the cytosol. acyl-coenzyme A ligase (EC 6.2.1.2, 6.2.1.3), no gene assigned. MetaNetX MNXR99164.
- ATP + CoA + ddca -> PPi + H+ + AMP + Lauroyl-CoA in the cytosol. acyl-coenzyme A ligase (EC 6.2.1.2, 6.2.1.3), no gene assigned. MetaNetX MNXR120051.
- ATP + CoA + Decanoate -> PPi + H+ + AMP + Decanoyl-CoA in the cytosol. fatty-acid--CoA ligase (decanoate), peroxisomal (EC 6.2.1.2, 6.2.1.3), no gene assigned. MetaNetX MNXR118203.
- ATP + CoA + Fatty acid (Iso-C16:1) <-> PPi + H+ + AMP + Iso-C16:1 CoA in the cytosol. fatty-acid--CoA ligase (Iso-C16:1) (EC 6.2.1.2, 6.2.1.3), no gene assigned.
- ATP + CoA + Fatty acid (Anteiso-C17:1) <-> PPi + H+ + AMP + Anteiso-C17:1 CoA in the cytosol. fatty-acid--CoA ligase (anteiso-C17:1) (EC 6.2.1.2, 6.2.1.3), no gene assigned.
- ATP + CoA + Fatty acid (Iso-C17:1) <-> PPi + H+ + AMP + Iso-C17:1 CoA in the cytosol. fatty-acid--CoA ligase (Iso-C17:1) (EC 6.2.1.2, 6.2.1.3), no gene assigned.
- ATP + CoA + fa1 -> PPi + AMP + Iso-C14:0 CoA in the cytosol. fatty-acid--CoA ligase (Iso-C14:0) (EC 6.2.1.2, 6.2.1.3), no gene assigned.
- ATP + CoA + fa4 -> PPi + AMP + Anteiso-C15:0 CoA in the cytosol. fatty-acid--CoA ligase (anteiso-C15:0) (EC 6.2.1.2, 6.2.1.3), no gene assigned.
- ATP + CoA + fa3 -> PPi + AMP + Iso-C15:0 CoA in the cytosol. fatty-acid--CoA ligase (Iso-C15:0) (EC 6.2.1.2, 6.2.1.3), no gene assigned.
- ATP + CoA + fa6 -> PPi + AMP + Iso-C16:0 CoA in the cytosol. fatty-acid--CoA ligase (Iso-C16:0) (EC 6.2.1.2, 6.2.1.3), no gene assigned.
- ATP + CoA + fa11 -> PPi + AMP + Iso-C17:0 CoA in the cytosol. fatty-acid--CoA ligase (Iso-C17:0) (EC 6.2.1.2, 6.2.1.3), no gene assigned.
- ATP + CoA + Oleate -> PPi + H+ + AMP + cis-octadec-9-enoyl-coa in the cytosol. acyl coa transferase (c18:1(c9)) (EC 6.2.1.2, 6.2.1.3), no gene assigned. MetaNetX MNXR122919.

Subsystem: wax esters biosynthesis II